NAD Biosynthesis in Saccharomyces cerevisiae S288C
Subsystem of Published model iMM904, a genome-scale metabolic model of Saccharomyces cerevisiae S288C. It holds 10 reactions and 9 genes.
The model file names no subsystems; reactions are grouped by the subsystem or pathway that their identifiers have in BiGG, VMH, KEGG or MetaCyc, so a group may be only a fragment of its pathway.

1. NAD diphosphatase peroxisomal, EC 3.6.1.22, 3.6.1.9
   H2O + NAD+ => AMP + 2 H + NMN  (peroxisome)
   Genes: NPY1 [YGL067W]

2. NAD kinase mitochondrial, EC 2.7.1.23
   ATP + NAD+ => ADP + H + NADP+  (mitochondria)
   Genes: YEF1 [YEL041W] or UTR1 [YJR049C] or POS5 [YPL188W]

3. NAD nucleosidase mitochondrial, EC 3.2.2.5, 3.2.2.6, 3.5.1.-
   H2O + NAD+ => ADPribose + H + Nicotinamide  (mitochondria)

4. nicotinamidase reversible mitochondrial, EC 3.5.1.19
   H2O + Nicotinamide <=> Nicotinate + Ammonium  (mitochondria)
   Genes: PNC1 [YGL037C]

5. NAPRTase mitochondrial, EC 2.4.2.11
   H + Nicotinate + 5 Phospho alpha D ribose 1 diphosphate => Nicotinate D ribonucleotide + Diphosphate  (mitochondria)
   Genes: NPT1 [YOR209C]

6. NADP phosphatase, EC 3.1.3.-, 3.1.3.1, 3.1.3.2
   H2O + NADP+ => NAD+ + Phosphate  (mitochondria)

7. NAD synthase nh3 nuclear, EC 6.3.1.5, 6.3.5.1
   ATP + Deamino NAD + Ammonium => AMP + H + NAD+ + Diphosphate  (nucleus)
   Genes: QNS1 [YHR074W]

8. nicotinate nucleotide diphosphorylase carboxylating mitochondrial, EC 2.4.2.19
   2 H + 5 Phospho alpha D ribose 1 diphosphate + Quinolinate => CO2 + Nicotinate D ribonucleotide + Diphosphate  (mitochondria)
   Genes: BNA6 [YFR047C]

9. purine nucleoside phosphorylase Adenosine mitochondrial, EC 2.4.2.1
   Adenosine + Phosphate <=> Adenine + alpha D Ribose 1 phosphate  (mitochondria)
   Genes: PNP1 [YLR209C]

10. purine nucleoside phosphorylase Guanosine mitochondrial, EC 2.4.2.1, 2.4.2.15
   Guanosine + Phosphate <=> Guanine + alpha D Ribose 1 phosphate  (mitochondria)
   Genes: PNP1 [YLR209C]

Genes: NPY1, YEF1, UTR1, POS5, QNS1, NPT1, PNC1, BNA6, PNP1